Cardiolipin Biosynthesis CL(20:4(5Z,8Z,11Z,14Z)/18:0/20:4(5Z,8Z,11Z,14Z)/18:2(9Z,12Z)) (SMP0072035, PW073051)

Organism: Mus musculus
Category: Metabolic

Summary:
Cardiolipin (CL) is an important component of the inner mitochondrial membrane where it constitutes about 20% of the total lipid composition. It is essential for the optimal function of numerous enzymes that are involved in mitochondrial energy metabolism (Wikipedia). Cardiolipin biosynthesis occurs mainly in the mitochondria, but there also exists an alternative synthesis route for CDP-diacylglycerol that takes place in the endoplasmic reticulum. This second route may supplement this pathway. All membrane-localized enzymes are coloured dark green in the image. First, dihydroxyacetone phosphate (or glycerone phosphate) from glycolysis is used by the cytosolic enzyme glycerol-3-phosphate dehydrogenase [NAD(+)] to synthesize sn-glycerol 3-phosphate. Second, the mitochondrial outer membrane enzyme glycerol-3-phosphate acyltransferase esterifies an acyl-group to the sn-1 position of sn-glycerol 3-phosphate to form 1-acyl-sn-glycerol 3-phosphate (lysophosphatidic acid or LPA). Third, the enzyme 1-acyl-sn-glycerol-3-phosphate acyltransferase converts LPA into phosphatidic acid (PA or 1,2-diacyl-sn-glycerol 3-phosphate) by esterifying an acyl-group to the sn-2 position of the glycerol backbone. PA is then transferred to the inner mitochondrial membrane to continue cardiolipin synthesis. Fourth, magnesium-dependent phosphatidate cytidylyltransferase catalyzes the conversion of PA into CDP-diacylglycerol. Fifth, CDP-diacylglycerol--glycerol-3-phosphate 3-phosphatidyltransferase synthesizes phosphatidylglycerophosphate (PGP). Sixth, phosphatidylglycerophosphatase and protein-tyrosine phosphatase dephosphorylates PGP to form phosphatidylglycerol (PG). Last, cardiolipin synthase catalyzes the synthesis of cardiolipin by transferring a phosphatidyl group from a second CDP-diacylglycerol to PG. It requires a divalent metal cation cofactor.

Reactions and transport:
1. NADH + Dihydroxyacetone phosphate + Hydrogen Ion => NAD + Glycerol 3-phosphate; catalyst: Glycerol-3-phosphate dehydrogenase [NAD(+)], cytoplasmic (Gpd1)
2. Arachidonyl-CoA + Glycerol 3-phosphate => Coenzyme A + LPA(20:4(5Z,8Z,11Z,14Z)/0:0); catalyst: Glycerol-3-phosphate acyltransferase 1, mitochondrial (Gpam)
3. Stearoyl-CoA + LPA(20:4(5Z,8Z,11Z,14Z)/0:0) => Coenzyme A + PA(20:4(5Z,8Z,11Z,14Z)/18:0); catalyst: 1-acyl-sn-glycerol-3-phosphate acyltransferase epsilon (Agpat5)
4. Transport: PA(20:4(5Z,8Z,11Z,14Z)/18:0) [Mitochondrial Outer Membrane] => PA(20:4(5Z,8Z,11Z,14Z)/18:0) [Mitochondrial Inner Membrane]
5. Cytidine triphosphate + PA(20:4(5Z,8Z,11Z,14Z)/18:0) => CDP-DG(20:4(5Z,8Z,11Z,14Z)/18:0) + Pyrophosphate; catalyst: Phosphatidate cytidylyltransferase 2 (Cds2); EC 2.7.7.41
6. CDP-DG(20:4(5Z,8Z,11Z,14Z)/18:0) + Glycerol 3-phosphate => Cytidine monophosphate + PGP(20:4(5Z,8Z,11Z,14Z)/18:0); catalyst: CDP-diacylglycerol--glycerol-3-phosphate 3-phosphatidyltransferase, mitochondrial (Pgs1); EC 2.7.8.5
7. Water + PGP(20:4(5Z,8Z,11Z,14Z)/18:0) => PG(20:4(5Z,8Z,11Z,14Z)/18:0) + Phosphate; catalyst: Phosphatidylglycerophosphatase and protein-tyrosine phosphatase 1 (Ptpmt1)
8. CDP-DG(20:4(5Z,8Z,11Z,14Z)/18:2(9Z,12Z)) + PG(20:4(5Z,8Z,11Z,14Z)/18:0) => Cytidine monophosphate + CL(20:4(5Z,8Z,11Z,14Z)/18:0/20:4(5Z,8Z,11Z,14Z)/18:2(9Z,12Z)); catalyst: Cardiolipin synthase (CMP-forming) (Crls1)

Linked pathways:
Glycolysis via Dihydroxyacetone phosphate

Proteins:
Glycerol-3-phosphate acyltransferase 1, mitochondrial (Gpam, Q61586); Phosphatidylglycerophosphatase and protein-tyrosine phosphatase 1 (Ptpmt1, Q66GT5); CDP-diacylglycerol--glycerol-3-phosphate 3-phosphatidyltransferase, mitochondrial (Pgs1, Q8BHF7); Phosphatidate cytidylyltransferase 2 (Cds2, Q99L43); 1-acyl-sn-glycerol-3-phosphate acyltransferase epsilon (Agpat5, Q9D1E8); Cardiolipin synthase (CMP-forming) (Crls1, Q80ZM8); Glycerol-3-phosphate dehydrogenase [NAD(+)], cytoplasmic (Gpd1, P13707)

Metabolites:
Arachidonyl-CoA; CDP-DG(20:4(5Z,8Z,11Z,14Z)/18:0); CDP-DG(20:4(5Z,8Z,11Z,14Z)/18:2(9Z,12Z)); CL(20:4(5Z,8Z,11Z,14Z)/18:0/20:4(5Z,8Z,11Z,14Z)/18:2(9Z,12Z)); Coenzyme A; Cytidine monophosphate; Cytidine triphosphate; Dihydroxyacetone phosphate; Glycerol 3-phosphate; Hydrogen Ion; LPA(20:4(5Z,8Z,11Z,14Z)/0:0); NAD; NADH; PA(20:4(5Z,8Z,11Z,14Z)/18:0); PG(20:4(5Z,8Z,11Z,14Z)/18:0); PGP(20:4(5Z,8Z,11Z,14Z)/18:0); Phosphate; Pyrophosphate; Stearoyl-CoA; Water